MAGs_co_1366 (ParkinsonLab/ChickenGIT_modeling): pyrimidine deoxyribonucleotides de novo biosynthesis I
Organism: an organism or community that the file does not name
50 reactions and 8 genes.

1. ATP phosphohydrolase (protein-secreting) (rxn00062_c0), EC 7.1.2.2, 3.6.3.14
   H2O + ATP -> Phosphate + H+ + ADP  (cytosol)
   Genes: (MAGs_co_1366_fna11_14711_16237 and MAGs_co_1366_fna11_17390_18766) or MAGs_co_1366_fna32_7445_5724 or MAGs_co_1366_fna59_6379_4676

2. NAD+ phosphohydrolase (rxn00076_c0), EC 3.6.1.23, 3.6.1.9, 3.6.1.19
   H2O + NAD -> 2 H+ + AMP + Nicotinamide ribonucleotide  (cytosol)

3. ATP:2'-deoxy-5-hydroxymethylcytidine-5'-diphosphate phosphotransferase (rxn00107_c0), EC 2.7.4.6
   ATP + 2'-Deoxy-5-hydroxymethylcytidine-5'-diphosphate <-> ADP + 2'-Deoxy-5-hydroxymethylcytidine-5'-triphosphate  (cytosol)
   Genes: MAGs_co_1366_fna60_3125_2709

4. ATP:UDP phosphotransferase (rxn00117_c0), EC 2.7.4.6
   ATP + UDP <-> ADP + UTP  (cytosol)
   Genes: MAGs_co_1366_fna60_3125_2709

5. UTP phosphohydrolase (rxn00120_c0), EC 3.6.1.15
   H2O + UTP -> Phosphate + H+ + UDP  (cytosol)

6. Uridine triphosphate pyrophosphohydrolase (rxn00463_c0), EC 3.6.1.23, 3.6.1.9, 3.6.1.19
   H2O + UTP -> PPi + 2 H+ + UMP  (cytosol)

7. FAD nucleotidohydrolase (rxn00121_c0), EC 3.6.1.23, 3.6.1.9, 3.6.1.19
   H2O + FAD -> 2 H+ + AMP + FMN  (cytosol)

8. TMDSf (rxn11007_c0), EC 2.1.1.45
   5-10-Methylenetetrahydrofolate + dUMP + FMNH2 <-> H+ + FMN + Tetrahydrofolate + dTMP  (cytosol)
   Genes: MAGs_co_1366_fna5_22619_21837

9. ATP:dTMP phosphotransferase (rxn01513_c0), EC 2.7.4.12, 2.7.4.13, 2.7.4.9
   H+ + ATP + dTMP <-> ADP + dTDP  (cytosol)

10. ATP:dTDP phosphotransferase (rxn01512_c0), EC 2.7.4.6
   ATP + dTDP <-> ADP + TTP  (cytosol)
   Genes: MAGs_co_1366_fna60_3125_2709

11. NUCLEOSIDE-TRIPHOSPHATASE-RXN (rxn38189_c0), EC 3.6.1.15
   H2O + TTP -> Phosphate + H+ + dTDP  (cytosol)

12. UDP-glucose glucophosphohydrolase (rxn00212_c0), EC 3.6.1.23, 3.6.1.9, 3.6.1.19
   H2O + UDP-glucose -> 2 H+ + UMP + Glucose-1-phosphate  (cytosol)

13. ATP:GDP phosphotransferase (rxn00237_c0), EC 2.7.4.6
   ATP + GDP <-> ADP + GTP  (cytosol)
   Genes: MAGs_co_1366_fna60_3125_2709

14. GTP phosphohydrolase (vesicle-releasing) (rxn00241_c0), EC 3.6.1.15
   H2O + GTP -> Phosphate + H+ + GDP  (cytosol)

15. GTP diphosphohydrolase (diphosphate-forming) (rxn00301_c0), EC 3.6.1.23, 3.6.1.9, 3.6.1.19
   H2O + GTP -> PPi + 2 H+ + GMP  (cytosol)

16. 3'-phosphoadenylyl-sulfate sulfohydrolase (rxn00359_c0), EC 3.6.1.23, 3.6.1.9, 3.6.1.19
   H2O + 3-phosphoadenylylsulfate -> 2 H+ + Adenosine 3-5-bisphosphate + Sulfate  (cytosol)

17. Thiamin diphosphate phosphohydrolase (rxn00436_c0), EC 3.6.1.15
   H2O + TPP -> Phosphate + 2 H+ + Thiamine phosphate  (cytosol)

18. XTP pyrophosphohydrolase (rxn01962_c0), EC 3.6.1.23, 3.6.1.9, 3.6.1.19
   H2O + XTP -> PPi + 2 H+ + XMP  (cytosol)

19. Deamino-NAD+ nucleotidohydrolase (rxn02154_c0), EC 3.6.1.23, 3.6.1.9, 3.6.1.19
   H2O + Deamido-NAD -> 2 H+ + AMP + Nicotinate ribonucleotide  (cytosol)

20. Dephospho-CoA nucleotidohydrolase (rxn02176_c0), EC 3.6.1.23, 3.6.1.9, 3.6.1.19
   H2O + Dephospho-CoA -> 2 H+ + AMP + Phosphopantetheine  (cytosol)

21. Dinucleotide nucleotidohydrolase (rxn05763_c0), EC 3.6.1.23, 3.6.1.9, 3.6.1.19
   H2O + Dinucleotide -> 2 Mononucleotide  (cytosol)

22. nucleoside-triphosphatase (XTP) (rxn09012_c0), EC 3.6.1.15
   H2O + XTP -> Phosphate + H+ + XDP  (cytosol)

23. inosine triphosphate pyrophosphatase (rxn11771_c0), EC 3.6.1.23, 3.6.1.9, 3.6.1.19
   H2O + 6-Thioinosine-5'-triphosphate -> PPi + H+ + 6-Thioinosine 5'-monophosphate  (cytosol)

24. ATP:nucleoside-diphosphate phosphotransferase (rxn00238_c0), EC 2.7.4.6
   ATP + NDP <-> ADP + NTP  (cytosol)
   Genes: MAGs_co_1366_fna60_3125_2709

25. NTP phosphohydrolase (rxn01666_c0), EC 3.6.1.15
   H2O + NTP -> Phosphate + H+ + NDP  (cytosol)

26. CTP phosphohydrolase (rxn00408_c0), EC 3.6.1.15
   H2O + CTP -> Phosphate + H+ + CDP  (cytosol)

27. ATP:CDP phosphotransferase (rxn00409_c0), EC 2.7.4.6
   ATP + CDP <-> ADP + CTP  (cytosol)
   Genes: MAGs_co_1366_fna60_3125_2709

28. 2'-Deoxycytidine diphosphate:oxidized-thioredoxin 2'-oxidoreductase (rxn06076_c0), EC 1.17.4.1
   CDP + trdrd -> H2O + dCDP + trdox  (cytosol)
   Genes: MAGs_co_1366_fna22_4118_5926 and MAGs_co_1366_fna22_5954_6967

29. ATP:dCDP phosphotransferase (rxn01673_c0), EC 2.7.4.6
   ATP + dCDP <-> ADP + dCTP  (cytosol)
   Genes: MAGs_co_1366_fna60_3125_2709

30. nucleoside triphosphate phosphohydrolase (rxn10584_c0), EC 3.6.1.15
   H2O + dCTP -> Phosphate + H+ + dCDP  (cytosol)

31. 2'-Deoxyribonucleoside diphosphate:oxidized-thioredoxin 2'-oxidoreductase (rxn06641_c0), EC 1.17.4.1
   H2O + trdox + 2'-Deoxyribonucleoside diphosphate <-> trdrd + Ribonucleoside diphosphate  (cytosol)
   Genes: MAGs_co_1366_fna22_4118_5926 and MAGs_co_1366_fna22_5954_6967

32. 2'-Deoxyadenosine 5'-diphosphate:oxidized-thioredoxin 2'-oxidoreductase (rxn05231_c0), EC 1.17.4.1
   ADP + trdrd -> H2O + dADP + trdox  (cytosol)
   Genes: MAGs_co_1366_fna22_4118_5926 and MAGs_co_1366_fna22_5954_6967

33. ATP:dADP phosphotransferase (rxn00839_c0), EC 2.7.4.6
   ATP + dADP <-> ADP + dATP  (cytosol)
   Genes: MAGs_co_1366_fna60_3125_2709

34. nucleoside triphosphate phosphohydrolase (rxn10583_c0), EC 3.6.1.15
   H2O + dATP -> Phosphate + H+ + dADP  (cytosol)

35. 2'-Deoxyguanosine 5'-diphosphate:oxidized-thioredoxin 2'-oxidoreductase (rxn05233_c0), EC 1.17.4.1
   GDP + trdrd -> H2O + dGDP + trdox  (cytosol)
   Genes: MAGs_co_1366_fna22_4118_5926 and MAGs_co_1366_fna22_5954_6967

36. ATP:dGDP phosphotransferase (rxn01353_c0), EC 2.7.4.6
   ATP + dGDP <-> ADP + dGTP  (cytosol)
   Genes: MAGs_co_1366_fna60_3125_2709

37. 2'-Deoxyguanosine 5'-triphosphate diphosphohydrolase (rxn01351_c0), EC 3.6.1.23, 3.6.1.9, 3.6.1.19
   H2O + dGTP -> PPi + 2 H+ + dGMP  (cytosol)

38. nucleoside triphosphate phosphohydrolase (rxn09516_c0), EC 3.6.1.15
   H2O + dGTP -> Phosphate + H+ + dGDP  (cytosol)

39. 2'-Deoxyuridine 5'-diphosphate:oxidized-thioredoxin 2'-oxidoreductase (rxn06075_c0), EC 1.17.4.1
   UDP + trdrd -> H2O + dUDP + trdox  (cytosol)
   Genes: MAGs_co_1366_fna22_4118_5926 and MAGs_co_1366_fna22_5954_6967

40. ATP:dUMP phosphotransferase (rxn01517_c0), EC 2.7.4.12, 2.7.4.13, 2.7.4.9
   H+ + ATP + dUMP <-> ADP + dUDP  (cytosol)

41. ATP:dUDP phosphotransferase (rxn01678_c0), EC 2.7.4.6
   ATP + dUDP <-> ADP + dUTP  (cytosol)
   Genes: MAGs_co_1366_fna60_3125_2709

42. dUTP nucleotidohydrolase (rxn01519_c0), EC 3.6.1.23, 3.6.1.9, 3.6.1.19
   H2O + dUTP -> PPi + 2 H+ + dUMP  (cytosol)

43. 5,10-Methylenetetrahydrofolate:dUMP C-methyltransferase (rxn01520_c0), EC 2.1.1.45
   5-10-Methylenetetrahydrofolate + dUMP -> dTMP + Dihydrofolate  (cytosol)
   Genes: MAGs_co_1366_fna5_22619_21837

44. dUTP nucleotidohydrolase (rxn01677_c0), EC 3.6.1.15
   H2O + dUTP -> Phosphate + H+ + dUDP  (cytosol)

45. ITP phosphohydrolase (rxn00513_c0), EC 3.6.1.15
   H2O + ITP -> Phosphate + H+ + IDP  (cytosol)

46. ATP:IDP phosphotransferase (rxn00515_c0), EC 2.7.4.6
   ATP + IDP <-> ADP + ITP  (cytosol)
   Genes: MAGs_co_1366_fna60_3125_2709

47. Inosine 5'-triphosphate pyrophosphohydrolase (rxn00514_c0), EC 3.6.1.23, 3.6.1.9, 3.6.1.19
   H2O + ITP -> PPi + 2 H+ + IMP  (cytosol)

48. ATP:dIDP phosphotransferase (rxn02517_c0), EC 2.7.4.6
   ATP + dIDP <-> ADP + dITP  (cytosol)
   Genes: MAGs_co_1366_fna60_3125_2709

49. 2'-Deoxyinosine-5'-triphosphate pyrophosphohydrolase (rxn02518_c0), EC 3.6.1.23, 3.6.1.9, 3.6.1.19
   H2O + dITP -> PPi + 2 H+ + dIMP  (cytosol)

50. nucleoside-triphosphatase (dITP) (rxn09011_c0), EC 3.6.1.15
   H2O + dITP -> Phosphate + H+ + dIDP  (cytosol)

Genes: MAGs_co_1366_fna11_14711_16237, MAGs_co_1366_fna11_17390_18766, MAGs_co_1366_fna32_7445_5724, MAGs_co_1366_fna59_6379_4676, MAGs_co_1366_fna60_3125_2709, MAGs_co_1366_fna5_22619_21837, MAGs_co_1366_fna22_4118_5926, MAGs_co_1366_fna22_5954_6967